Nucleotide Salvage Pathway in an organism or community that the file does not name
Subsystem of iJL208 with inactive CHTNDAe (jclachance/iJL208), a genome-scale metabolic model of an organism or community that the file does not name. It holds 62 reactions and 31 genes.

1. Adenosine deaminase (ADA), EC 3.5.4.4
   Adenosine + H2O + H+ <-> Inosine + Ammonium  (cytosol)
   Genes: Mfl215

2. purine-nucleoside phosphorylase (Inosine) (PUNP5), EC 2.4.2.1, 2.4.2.15
   Inosine + Phosphate <-> Hypoxanthine + alpha-D-Ribose 1-phosphate  (cytosol)
   Genes: deoD [Mfl665]

3. hypoxanthine phosphoribosyltransferase (Hypoxanthine) (HXPRT), EC 2.4.2.8
   Hypoxanthine + 5-Phospho-alpha-D-ribose 1-diphosphate -> IMP + Diphosphate  (cytosol)
   Genes: hpt [Mfl463]

4. adenylosuccinate synthase (ADSS), EC 6.3.4.4
   L-Aspartate + GTP + IMP -> N6-(1,2-Dicarboxyethyl)-AMP + GDP + 2 H+ + Phosphate  (cytosol)
   Genes: Mfl074

5. Adenylsuccinate lyase (ADSL1r), EC 4.3.2.2
   N6-(1,2-Dicarboxyethyl)-AMP <-> AMP + Fumarate  (cytosol)
   Genes: Mfl075

6. IMP dehydrogenase (IMPD), EC 1.1.1.205
   H2O + IMP + NAD+ -> H+ + NADH + Xanthosine 5'-phosphate  (cytosol)
   Genes: Mfl343

7. GMP synthase (GMPS2), EC 6.3.5.2
   ATP + L-Glutamine + H2O + Xanthosine 5'-phosphate -> AMP + L-Glutamate + GMP + 2 H+ + Diphosphate  (cytosol)
   Genes: Mfl342

8. guanylate kinase (GMP:ATP) (GK1), EC 2.7.4.8
   ATP + GMP <-> ADP + GDP  (cytosol)
   Genes: gmk [Mfl195]

9. guanylate kinase (GMP:dATP) (GK2), EC 2.7.4.8
   dATP + GMP <-> dADP + GDP  (cytosol)
   Genes: gmk [Mfl195]

10. deoxyadenylate kinase (DADK), EC 2.7.4.11, 2.7.4.13, 2.7.4.3
   ATP + dAMP <-> ADP + dADP  (cytosol)
   Genes: adk [Mfl144]

11. Pyruvate kinase(6) (dADP:dATP) (PYK6)
   dADP + H+ + Phosphoenolpyruvate -> dATP + Pyruvate  (cytosol)
   Genes: Mfl175

12. purine-nucleoside phosphorylase (Adenosine) (PUNP1), EC 2.4.2.1
   Adenosine + Phosphate <-> Adenine + alpha-D-Ribose 1-phosphate  (cytosol)
   Genes: deoD [Mfl665]

13. adenine phosphoribosyltransferase (ADPT), EC 2.4.2.7, 2.4.2.8
   Adenine + 5-Phospho-alpha-D-ribose 1-diphosphate -> AMP + Diphosphate  (cytosol)
   Genes: apt [Mfl276]

14. purine-nucleoside phosphorylase (Deoxyadenosine) (PUNP2), EC 2.4.2.1
   Deoxyadenosine + Phosphate <-> 2-Deoxy-D-ribose 1-phosphate + Adenine  (cytosol)
   Genes: deoD [Mfl665]

15. purine-nucleoside phosphorylase (Deoxyguanosine) (PUNP4), EC 2.4.2.1, 2.4.2.4
   Deoxyguanosine + Phosphate <-> 2-Deoxy-D-ribose 1-phosphate + Guanine  (cytosol)
   Genes: deoD [Mfl665]

16. guanine deaminase (GUAD), EC 3.5.4.3
   Guanine + H2O + H+ -> Ammonium + Xanthine  (cytosol)
   Genes: Mfl215

17. Guanine phosphoribosyltransferase (GUAPRT), EC 2.4.2.22, 2.4.2.7, 2.4.2.8
   Guanine + 5-Phospho-alpha-D-ribose 1-diphosphate -> GMP + Diphosphate  (cytosol)
   Genes: hpt [Mfl463]

18. purine-nucleoside phosphorylase (Guanosine) (PUNP3), EC 2.4.2.1, 2.4.2.15
   Guanosine + Phosphate <-> Guanine + alpha-D-Ribose 1-phosphate  (cytosol)
   Genes: deoD [Mfl665]

19. pyrimidine-nucleoside phosphorylase (uracil) (PYNP2r), EC 2.4.2.2, 2.4.2.3
   Phosphate + Uridine <-> alpha-D-Ribose 1-phosphate + Uracil  (cytosol)
   Genes: deoA [Mfl119]

20. uracil phosphoribosyltransferase (UPPRT), EC 2.4.2.9
   5-Phospho-alpha-D-ribose 1-diphosphate + Uracil -> Diphosphate + UMP  (cytosol)
   Genes: upp [Mfl107]

21. UMP kinase (UMPK), EC 2.7.4.14, 2.7.4.22, 2.7.4.4
   ATP + UMP <-> ADP + UDP  (cytosol)
   Genes: adk [Mfl144] or pyrH [Mfl556] or gmk [Mfl195]

22. adenylate kinase (ADK1), EC 2.7.4.3
   AMP + ATP <-> 2 ADP  (cytosol)
   Genes: adk [Mfl144]

23. Ap4A hydrolase, asymmetrically (AP4AH1), EC 3.6.1.17, 3.6.1.61
   P1,P4-Bis(5'-adenosyl) tetraphosphate + H2O -> AMP + ATP + 2 H+  (cytosol)
   Genes: Mfl278 Closed in the default model.

24. 3',5'-bisphosphate nucleotidase (BPNT), EC 3.1.3.7, 3.1.3.97
   H2O + Adenosine 3',5'-bisphosphate -> AMP + Phosphate  (cytosol)
   Genes: Mfl278

25. cytidine deaminase (CYTD), EC 3.5.4.5
   Cytidine + H2O + H+ <-> Ammonium + Uridine  (cytosol)
   Genes: cdd [Mfl143] and Mfl466 and folA [Mfl385]

26. uridine kinase (ATP:Uridine) (URIK1), EC 2.7.1.213, 2.7.1.48
   ATP + Uridine -> ADP + H+ + UMP  (cytosol)
   Genes: udk [Mfl306]

27. uridine kinase (GTP:Uridine) (URIK2), EC 2.7.1.48
   GTP + Uridine -> GDP + H+ + UMP  (cytosol)
   Genes: udk [Mfl306]

28. uridine kinase (ITP:Uridine) (URIK3), EC 2.7.1.48
   ITP + Uridine -> H+ + IDP + UMP  (cytosol)
   Genes: udk [Mfl306]

29. Pyruvate kinase(5) (IDP:ITP) (PYK5), EC 2.7.1.40
   H+ + IDP + Phosphoenolpyruvate -> ITP + Pyruvate  (cytosol)
   Genes: Mfl175

30. Nucleoside triphosphate pyrophosphorylase (itp) (NTPP9), EC 3.6.1.-, 3.6.1.8, 3.6.1.9
   H2O + ITP -> H+ + IMP + Diphosphate  (cytosol)
   Genes: Mfl375

31. cytidine kinase (ATP) (CYTDK1), EC 2.7.1.213, 2.7.1.48
   ATP + Cytidine -> ADP + CMP + H+  (cytosol)
   Genes: udk [Mfl306]

32. cytidine kinase (GTP) (CYTDK2), EC 2.7.1.213, 2.7.1.48
   Cytidine + GTP -> CMP + GDP + H+  (cytosol)
   Genes: udk [Mfl306]

33. cytidylate kinase (CMP) (CYTK1), EC 2.7.4.14, 2.7.4.25
   ATP + CMP <-> ADP + CDP  (cytosol)
   Genes: cmk [Mfl198]

34. Pyruvate kinase(4) (CDP:CTP) (PYK4), EC 2.7.1.40
   CDP + H+ + Phosphoenolpyruvate -> CTP + Pyruvate  (cytosol)
   Genes: Mfl175

35. ribonucleoside-diphosphate reductase (CDP) (RNDR3), EC 1.17.4.1
   CDP + Reduced thioredoxin -> dCDP + H2O + Oxidized thioredoxin  (cytosol)
   Genes: Mfl528 and nrdI [Mfl529] and nrdF [Mfl530]

36. Pyruvate kinase(8) (dCDP:dCTP) (PYK8)
   dCDP + H+ + Phosphoenolpyruvate -> dCTP + Pyruvate  (cytosol)
   Genes: Mfl175

37. cytidylate kinase (dCMP) (CYTK2), EC 2.7.4.13, 2.7.4.14, 2.7.4.25
   ATP + dCMP -> ADP + dCDP  (cytosol)
   Genes: cmk [Mfl198] Closed in the default model.

38. deoxyadenosine kinase (DADNK), EC 2.7.1.145, 2.7.1.74, 2.7.1.76
   ATP + Deoxyadenosine -> ADP + dAMP + H+  (cytosol)
   Genes: Mfl547

39. deoxycytidine deaminase (DCYTD), EC 3.5.4.5
   Deoxycytidine + H2O + H+ -> Deoxyuridine + Ammonium  (cytosol)
   Genes: (cdd [Mfl143] and Mfl466 and folA [Mfl385]) or (cdd [Mfl143] and Mfl466 and folA [Mfl385]) Closed in the default model.

40. deoxyuridine kinase (ATP:Deoxyuridine) (DURIK1), EC 2.7.1.145, 2.7.1.21
   ATP + Deoxyuridine -> ADP + dUMP + H+  (cytosol)
   Genes: tdk [Mfl635]

41. thymidylate synthase (TMDS), EC 2.1.1.45
   dUMP + 5,10-Methylenetetrahydrofolate -> 7,8-Dihydrofolate + dTMP  (cytosol)
   Genes: thyA [Mfl419]

42. dTMP kinase (DTMPK), EC 2.7.4.12, 2.7.4.13, 2.7.4.9
   ATP + dTMP <-> ADP + dTDP  (cytosol)
   Genes: tmk [Mfl676]

43. Pyruvate kinase(7) (dTDP:dTTP) (PYK7)
   dTDP + H+ + Phosphoenolpyruvate -> dTTP + Pyruvate  (cytosol)
   Genes: Mfl175

44. uridylate kinase (dUMP) (URIDK2r), EC 2.7.4.13, 2.7.4.4, 2.7.4.9
   ATP + dUMP <-> ADP + dUDP  (cytosol)
   Genes: gmk [Mfl195]

45. Pyruvate kinase(10) (dGDP:dGTP) (PYK10)
   dUDP + H+ + Phosphoenolpyruvate -> dUTP + Pyruvate  (cytosol)
   Genes: Mfl175

46. dUTP diphosphatase (DUTPDP), EC 3.6.1.-, 3.6.1.23, 3.6.1.9
   dUTP + H2O -> dUMP + H+ + Diphosphate  (cytosol)
   Genes: Mfl257

47. deoxyguanosine kinase (DGNSK), EC 2.7.1.113, 2.7.1.145, 2.7.1.74
   ATP + Deoxyguanosine -> ADP + dGMP + H+  (cytosol)
   Genes: Mfl547

48. deoxyguanylate kinase (dGMP:ATP) (DGK1), EC 2.7.4.12, 2.7.4.13, 2.7.4.8
   ATP + dGMP <-> ADP + dGDP  (cytosol)
   Genes: gmk [Mfl195]

49. Pyruvate kinase(9) (dGDP:dGTP) (PYK9)
   dGDP + H+ + Phosphoenolpyruvate -> dGTP + Pyruvate  (cytosol)
   Genes: Mfl175

50. Gp4G hydrolase, assymetrically (GP4GH1)
   P1,P4-Bis(5'-guanosyl) tetraphosphate + H2O -> GMP + GTP + 2 H+  (cytosol)
   Genes: Mfl278 Closed in the default model.

51. Nucleoside triphosphate pyrophosphorylase (xtp) (NTPP11), EC 3.6.1.-, 3.6.1.66
   H2O + XTP -> H+ + Diphosphate + Xanthosine 5'-phosphate  (cytosol)
   Genes: Mfl375 Closed in the default model.

52. phosphoribosylpyrophosphate synthetase (PRPPS), EC 2.7.6.1
   ATP + alpha-D-Ribose 5-phosphate <-> AMP + H+ + 5-Phospho-alpha-D-ribose 1-diphosphate  (cytosol)
   Genes: Mfl076

53. purine-nucleoside phosphorylase (Deoxyinosine) (PUNP6), EC 2.4.2.1, 2.4.2.4
   Deoxyinosine + Phosphate -> 2-Deoxy-D-ribose 1-phosphate + Hypoxanthine  (cytosol)
   Genes: deoD [Mfl665] Closed in the default model.

54. purine-nucleoside phosphorylase (Xanthosine) (PUNP7), EC 2.4.2.-, 2.4.2.1
   Phosphate + Xanthosine -> alpha-D-Ribose 1-phosphate + Xanthine  (cytosol)
   Genes: deoD [Mfl665] Closed in the default model.

55. pyruvate kinase (PYK), EC 2.7.1.40
   ADP + H+ + Phosphoenolpyruvate -> ATP + Pyruvate  (cytosol)
   Genes: Mfl175

56. Pyruvate kinase(2) (UDP:UTP) (PYK2), EC 2.7.1.40
   H+ + Phosphoenolpyruvate + UDP -> Pyruvate + UTP  (cytosol)
   Genes: Mfl175

57. CTP synthase (glutamine) (CTPS2), EC 6.3.4.2
   ATP + L-Glutamine + H2O + UTP -> ADP + CTP + L-Glutamate + 2 H+ + Phosphate  (cytosol)
   Genes: pyrG [Mfl648]

58. Pyruvate kinase(3) (UDP:UTP) (PYK3), EC 2.7.1.40
   GDP + H+ + Phosphoenolpyruvate -> GTP + Pyruvate  (cytosol)
   Genes: Mfl175

59. ribonucleoside-diphosphate reductase (ADP) (RNDR1), EC 1.17.4.1
   ADP + Reduced thioredoxin -> dADP + H2O + Oxidized thioredoxin  (cytosol)
   Genes: Mfl528 and nrdI [Mfl529] and nrdF [Mfl530]

60. ribonucleoside-diphosphate reductase (GDP) (RNDR2), EC 1.17.4.1
   GDP + Reduced thioredoxin -> dGDP + H2O + Oxidized thioredoxin  (cytosol)
   Genes: Mfl528 and nrdI [Mfl529] and nrdF [Mfl530]

61. ribonucleoside-diphosphate reductase (UDP) (RNDR4), EC 1.17.4.1
   Reduced thioredoxin + UDP -> dUDP + H2O + Oxidized thioredoxin  (cytosol)
   Genes: Mfl528 and nrdI [Mfl529] and nrdF [Mfl530]

62. thymidine kinase (ATP:thymidine) (TMDK1), EC 2.7.1.145, 2.7.1.21
   ATP + Thymidine -> ADP + dTMP + H+  (cytosol)
   Genes: tdk [Mfl635]